Lysine metabolism in Solobacterium moorei F0204
Subsystem of AGORA 1.03 Solobacterium moorei F0204, a genome-scale metabolic model of Solobacterium moorei F0204. It holds 6 reactions and 2 genes.

- LL-2,6-Diaminoheptanedioate + 2-Oxoglutarate ⇌ L-glutamate(1-) + H2O + H+ + 2,3,4,5-Tetrahydrodipicolinate in the cytosol. L,L-diaminopimelate aminotransferase, no gene assigned.
- 2,3-Dihydrodipicolinate + H+ + NADPH ⇌ NADP+ + 2,3,4,5-Tetrahydrodipicolinate in the cytosol. Dihydrodipicolinate reductase (NADPH), reversible, no gene assigned.
- N2-Acetyl-L-aminoadipyl-delta-phosphate + NADPH → N2-Acetyl-L-aminoadipate semialdehyde + NADP+ + phosphate in the cytosol. Lysine biosynthesis AAA pathway 2/AcetylCoA to Lysine, encoded by g.3055.peg.804.
- LL-2,6-Diaminoheptanedioate ⇌ meso-2,6-Diaminoheptanedioate in the cytosol. diaminopimelate epimerase (EC 5.1.1.7), no gene assigned.
- meso-2,6-Diaminoheptanedioate + H+ → CO2 + L-lysinium(1+) in the cytosol. diaminopimelate decarboxylase (EC 4.1.1.20), encoded by g.3055.peg.398.
- L-2-Amino-6-oxopimelate → H2O + H+ + 2,3,4,5-Tetrahydrodipicolinate in the cytosol. L-2-Amino-6-oxopimelate conversion to 2,3,4,5-Tetrahydrodipicolinate (spontaneous), encoded by unknown gene.

Genes: g.3055.peg.804, g.3055.peg.398